One subsystem of Lactobacillus heilongjiangensis DSM 28069 (Tjmoutinho/Lactobacillus), a genome-scale metabolic model of Companilactobacillus heilongjiangensis: 8 reactions and 11 genes.
The model file names no subsystems; reactions are grouped by the subsystem or pathway that their identifiers have in BiGG, VMH, KEGG or MetaCyc, so a group may be only a fragment of its pathway.

- 2 Cytochrome c3+ + D-Lactate <=> Pyruvate + 2 H+ + 2 Cytochrome c2+ in the cytosol. (R)-Lactate:ferricytochrome-c 2-oxidoreductase (EC 1.1.2.4), encoded by 1074467_._3_._peg_._335 or 1074467_._3_._peg_._336 or 1074467_._3_._peg_._572.
- O2 + Phosphate + Pyruvate + H+ => CO2 + H2O2 + Acetylphosphate in the cytosol. Pyruvate:oxygen 2-oxidoreductase (phosphorylating) (EC 1.2.3.3), encoded by 1074467_._3_._peg_._81.
- PPi + Acetate <=> Phosphate + Acetylphosphate in the cytosol. diphosphate:acetate phosphotransferase (EC 2.7.2.12), encoded by 1074467_._3_._peg_._1959.
- NAD + D-Lactate <=> NADH + Pyruvate + H+ in the cytosol. (R)-Lactate:NAD+ oxidoreductase (EC 1.1.1.28), encoded by (1074467_._3_._peg_._335 or 1074467_._3_._peg_._336 or 1074467_._3_._peg_._572) or (1074467_._3_._peg_._335 or 1074467_._3_._peg_._336 or 1074467_._3_._peg_._572).
- 2 Cytochrome c3+ + L-Lactate <=> Pyruvate + 2 H+ + 2 Cytochrome c2+ in the cytosol. (S)-Lactate:ferricytochrome-c 2-oxidoreductase (EC 1.1.2.3), encoded by 1074467_._3_._peg_._1545 or 1074467_._3_._peg_._1547 or 1074467_._3_._peg_._1855.
- Oxaloacetate + H+ => CO2 + Pyruvate in the cytosol. oxaloacetate carboxy-lyase (pyruvate-forming) (EC 1.1.1.38, 1.1.1.40, 4.1.1.112), encoded by 1074467_._3_._peg_._1598.
- NAD + L-Malate => NADH + CO2 + Pyruvate in the cytosol. (S)-malate:NAD+ oxidoreductase (decarboxylating) (EC 1.1.1.38, 1.1.1.39), encoded by 1074467_._3_._peg_._2215.
- L-Lactate <=> Formate + Acetaldehyde in the cytosol. (S)-lactate acetaldehyde-lyase (formate-forming) (EC 4.1.2.36), encoded by 1074467_._3_._peg_._1253.

Genes: 1074467_._3_._peg_._81, 1074467_._3_._peg_._335, 1074467_._3_._peg_._336, 1074467_._3_._peg_._572, 1074467_._3_._peg_._1598, 1074467_._3_._peg_._1545, 1074467_._3_._peg_._1547, 1074467_._3_._peg_._1855, 1074467_._3_._peg_._2215, 1074467_._3_._peg_._1959, 1074467_._3_._peg_._1253

Subsystem: Pyruvate metabolism